One subsystem of AGORA2 Enterococcus faecium UAA1023, a genome-scale metabolic model of Enterococcus faecium UAA1023, version 2.01: 29 reactions and 44 genes.

1. 6-phospho-beta-glucosidase, EC 3.2.1.86
   H2O + Salicin 6-phosphate → 2-(Hydroxymethyl)phenol + D-Glucose 6-phosphate  (cytosol)
   Genes: U9U_RS09840 or U9U_RS09825 or U9U_RS13705 or U9U_RS10365 or U9U_RS12510 or U9U_RS05460 or U9U_RS12395 or U9U_RS13710
   MetaNetX MNXR68225

2. alpha-D-Glucose 6-phosphate ketol-isomerase, EC 5.3.1.9
   D-Glucose 6-phosphate ⇌ beta-D-glucose 6-phosphate  (cytosol)
   Genes: U9U_RS14345
   MetaNetX MNXR69084

3. beta-D-Glucose 6-phosphate ketol-isomerase, EC 5.3.1.9
   beta-D-glucose 6-phosphate ⇌ D-Fructose 6-phosphate  (cytosol)
   Genes: U9U_RS14345
   MetaNetX MNXR82946

4. Phosphofructokinase, EC 2.7.1.11
   ATP + D-Fructose 6-phosphate → ADP + D-Fructose 1,6-bisphosphate + H+  (cytosol)
   Genes: 1158549.3.1387_22.peg
   MetaNetX MNXR102507

5. Fructose-Bisphosphate Aldolase, EC 4.1.2.13
   D-Fructose 1,6-bisphosphate ⇌ Dihydroxyacetone phosphate + Glyceraldehyde 3-phosphate  (cytosol)
   Genes: 1158549.3.1119_5.peg or 1158549.3.960_5.peg
   Rhea 14732; KEGG R01068; MetaNetX MNXR99459

6. Triose-Phosphate Isomerase, EC 5.3.1.1
   Dihydroxyacetone phosphate ⇌ Glyceraldehyde 3-phosphate  (cytosol)
   Genes: 1158549.3.1688_45.peg
   KEGG R01015; MetaNetX MNXR104918

7. Glyceraldehyde-3-Phosphate Dehydrogenase, EC 1.2.1.12, 1.2.1.59
   Glyceraldehyde 3-phosphate + NAD+ + phosphate ⇌ 3-Phospho-D-glyceroyl phosphate + H+ + NADH  (cytosol)
   Genes: 1158549.3.1686_11.peg or 1158549.3.2382_11.peg
   Rhea 10303; KEGG R01061; MetaNetX MNXR100040

8. Phosphoglycerate Kinase, EC 2.7.2.3
   3-Phospho-D-glycerate + ATP ⇌ 3-Phospho-D-glyceroyl phosphate + ADP  (cytosol)
   Genes: 1158549.3.1687_30.peg
   Rhea 14804; KEGG R01512; MetaNetX MNXR102538

9. Fructose-Bisphosphatase, EC 3.1.3.11
   D-Fructose 1,6-bisphosphate + H2O → D-Fructose 6-phosphate + phosphate  (cytosol)
   Genes: 1158549.3.1658_9.peg
   MetaNetX MNXR99465

10. Glucose-6-Phosphate Isomerase, EC 5.3.1.9
   D-Glucose 6-phosphate ⇌ D-Fructose 6-phosphate  (cytosol)
   Genes: 1158549.3.1900_27.peg
   MetaNetX MNXR102535

11. phosphoglucomutase, EC 5.4.2.2
   beta D-Glucose 1-phosphate ⇌ beta-D-glucose 6-phosphate  (cytosol)
   Genes: U9U_RS06690 or U9U_RS12650 or U9U_RS10015 or U9U_RS08410 or U9U_RS03940 or U9U_RS10460
   MetaNetX MNXR6562

12. Phosphoglucomutase, EC 5.4.2.2, 5.4.2.5, 5.4.2.8
   D-Glucose 1-phosphate ⇌ D-Glucose 6-phosphate  (cytosol)
   Genes: U9U_RS13720
   KEGG R08639; MetaNetX MNXR102548

13. Salicin 6 phosphate glucohydrolase, EC 3.2.1.86
   H2O + Salicin 6-phosphate → 2-(Hydroxymethyl)phenol + beta-D-glucose 6-phosphate  (cytosol)
   Genes: U9U_RS09825 or U9U_RS09840 or U9U_RS12395 or U9U_RS05460 or U9U_RS12510 or U9U_RS13710 or U9U_RS13705 or U9U_RS10365
   MetaNetX MNXR54928

14. Arbutin 6-phosphate glucohydrolase, EC 3.2.1.86
   Arbutin 6-phosphate + H2O → D-Glucose 6-phosphate + Hydroquinone  (cytosol)
   Genes: U9U_RS10365 or U9U_RS13705 or U9U_RS13710 or U9U_RS12510 or U9U_RS12395 or U9U_RS05460 or U9U_RS09840 or U9U_RS09825
   MetaNetX MNXR80352

15. Arbutin 6-phosphate glucohydrolase, EC 3.2.1.86
   Arbutin 6-phosphate + H2O → beta-D-glucose 6-phosphate + Hydroquinone  (cytosol)
   Genes: U9U_RS13705 or U9U_RS10365 or U9U_RS05460 or U9U_RS12395 or U9U_RS12510 or U9U_RS13710 or U9U_RS09825 or U9U_RS09840
   MetaNetX MNXR79708

16. Acetyl Coenzyme A Synthetase, EC 6.2.1.1
   Acetate + ATP + CoA → Acetyl-CoA + AMP + Diphosphate  (cytosol)
   Rhea 23179; KEGG R00235; MetaNetX MNXR95413

17. pyruvate dehydrogenase (dihydrolipoamide) reversible, EC 2.3.1.12
   S-Acetyldihydrolipoamide + CoA ⇌ Acetyl-CoA + dihydrolipoamide  (cytosol)
   Genes: U9U_RS17015
   MetaNetX MNXR55828

18. pyruvate dehydrogenase (dihydrolipoamide dehydrogenase), EC 1.8.1.4
   dihydrolipoamide + NAD+ → H+ + lipoamide + NADH  (cytosol)
   Genes: U9U_RS17010 or U9U_RS12095
   MetaNetX MNXR55548

19. alcohol dehydrogenase (ethanol), EC 1.1.1.1, 1.1.1.71
   Ethanol + NAD+ ⇌ Acetaldehyde + H+ + NADH  (cytosol)
   Genes: U9U_RS04885 or U9U_RS05485
   Rhea 25293; KEGG R00754; MetaNetX MNXR95725

20. 6-phospho-beta-glucosidase, EC 3.2.1.86
   6-Phospho-beta-D-glucosyl-(1,4)-D-glucose + H2O → D-Glucose 6-phosphate + D-glucose  (cytosol)
   Genes: U9U_RS09840 or U9U_RS09825 or U9U_RS12510 or U9U_RS05460 or U9U_RS12395 or U9U_RS13710 or U9U_RS13705 or U9U_RS10365
   MetaNetX MNXR93692

21. aldose 1-epimerase (glucose), reversible, EC 5.1.3.3
   beta D-glucose ⇌ D-glucose  (cytosol)
   Genes: U9U_RS10010 or U9U_RS10165 or U9U_RS08415 or U9U_RS11990
   MetaNetX MNXR93728

22. Hexokinase (D-Glucose:ATP), EC 2.7.1.1, 2.7.1.2
   ATP + D-glucose → ADP + D-Glucose 6-phosphate + H+  (cytosol)
   Genes: U9U_RS14745
   Rhea 17828; KEGG R00299; MetaNetX MNXR100612

23. Enolase, EC 4.2.1.11
   D-Glycerate 2-phosphate ⇌ H2O + Phosphoenolpyruvate  (cytosol)
   Genes: 1158549.3.1689_3.peg
   Rhea 10167; KEGG R00658; MetaNetX MNXR97932

24. Pyruvate Kinase, EC 2.7.1.40
   ADP + H+ + Phosphoenolpyruvate → ATP + Pyruvate  (cytosol)
   Genes: 1158549.3.1388_36.peg
   Rhea 18160; KEGG R00200; MetaNetX MNXR103371

25. L-Lactate Dehydrogenase, EC 1.1.1.27
   L-lactate + NAD+ ⇌ H+ + NADH + Pyruvate  (cytosol)
   Genes: U9U_RS07215 or U9U_RS16280
   Rhea 23447; KEGG R00703; MetaNetX MNXR101040

26. fructose-1-phosphate kinase, EC 2.7.1.56
   ATP + D-Fructose 1-phosphate → ADP + D-Fructose 1,6-bisphosphate + H+  (cytosol)
   Genes: unknown gene and U9U_RS15220
   MetaNetX MNXR2301

27. ATPD-glucose 6-phosphotransferase, EC 2.7.1.1
   ATP + beta D-glucose → ADP + beta-D-glucose 6-phosphate + H+  (cytosol)
   Genes: U9U_RS14745
   MetaNetX MNXR5673

28. Phosphofructokinase, EC 2.7.1.11
   ATP + D-Tagatose 6-phosphate → ADP + H+ + D-Tagatose 1,6-biphosphate  (cytosol)
   Genes: (U9U_RS15220 and unknown gene) or U9U_RS11835
   MetaNetX MNXR4173

29. Phosphoglycerate Mutase, EC 5.4.2.1, 5.4.2.11, 5.4.2.12
   D-Glycerate 2-phosphate ⇌ 3-Phospho-D-glycerate  (cytosol)
   Genes: 1158549.3.1568_33.peg or 1158549.3.2116_33.peg or 1158549.3.90_33.peg
   Rhea 15904; KEGG R01518; MetaNetX MNXR102547

Subsystem: Glycolysis/gluconeogenesis